One subsystem of AGORA 1.03 Clostridium sp M62/1, a genome-scale metabolic model of Clostridium sp M62/1: 6 reactions and 8 genes.

reaction | equation | compartment | EC | gene rule | PMID
L-arabinitol:NADP oxidoreductase | L-arabinitol + NADP+ <-> L-arabinose + H+ + NADPH | cytosol | - | 411486.3.peg.1164 or 411486.3.peg.1409 or 411486.3.peg.1417 | -
L-arabinose isomerase | L-arabinose <-> L-Ribulose | cytosol | 5.3.1.4, 5.3.1.5 | 411486.3.peg.2752 | -
2-dehydro-3-deoxygluconokinase | 2-Dehydro-3-deoxy-D-gluconate + ATP -> 2-Dehydro-3-deoxy-D-gluconate 6-phosphate + ADP + H+ | cytosol | 2.7.1.178, 2.7.1.45 | 411486.3.peg.3096 | -
L-ribulose-5-phosphate 3-epimerase | L-Ribulose 5-phosphate <-> L-Xylulose 5-phosphate | cytosol | - | 411486.3.peg.139 | -
L-ribulose-phosphate 4-epimerase | L-Ribulose 5-phosphate <-> D-xylulose 5-phosphate(2-) | cytosol | 5.1.3.4 | 411486.3.peg.2750 | -
UDPglucoseNAD+ oxidoreductase | H2O + 2 NAD+ + UDPglucose <-> 3 H+ + 2 NADH + UDP-D-glucuronate | cytosol | - | 411486.3.peg.1937 | -

Subsystem: Pentose and glucuronate interconversions